Path2Models BMID000000140721: D-Glutamine and D-glutamate metabolism
Organism: Shigella flexneri serotype 5b (strain 8401)
7 reactions and 22 genes.
The model assigns no subsystems; reactions are grouped by the KEGG pathway of their KEGG reaction, so a group may be only a fragment of its pathway. Arrows are two-way because the pipeline did not curate directions.

- H2O + L-glutamine zwitterion ⇌ NH4(+) + L-glutamate in the intracellular. L-Glutamine amidohydrolase (EC 1.4.1.13, 1.4.7.1, 3.5.1.2, 3.5.1.38, 4.3.3.6, 6.3.5.4, 6.3.5.5), encoded by SFV_0458 or SFV_1583 or SFV_3631 or MetaCyc_GHZM_656_MONOMER or MetaCyc_GHZM_1580_MONOMER or MetaCyc_GHZM_26_MONOMER or MetaCyc_GHZM_27_MONOMER or MetaCyc_GHZM_457_MONOMER or MetaCyc_GHZM_3238_MONOMER or MetaCyc_GHZM_3239_MONOMER. KEGG R00256.
- H2O + NADP(+) + L-glutamate ⇌ H(+) + NH4(+) + 2-oxoglutarate + NADPH in the intracellular. L-Glutamate:NADP+ oxidoreductase (deaminating) (EC 1.4.1.13, 1.4.1.2, 1.4.1.3, 1.4.1.4), encoded by SFV_1457 or SFV_0930 or SFV_3242 or SFV_3243 or MetaCyc_GHZM_1455_MONOMER or MetaCyc_GHZM_3238_MONOMER or MetaCyc_GHZM_3239_MONOMER. KEGG R00248.
- H2O + NAD(+) + L-glutamate ⇌ H(+) + NADH(2-) + NH4(+) + 2-oxoglutarate in the intracellular. L-glutamate:NAD+ oxidoreductase (deaminating) (EC 1.4.1.2, 1.4.1.3, 1.4.1.4), encoded by SFV_1457 or SFV_0930 or SFV_3242 or SFV_3243. KEGG R00243.
- NH4(+) + D-glutamate ⇌ D-glutamine + H2O in the intracellular. D-Glutamine amidohydrolase (EC 3.5.1.2, 3.5.1.35, 3.5.1.38), encoded by SFV_0458 or SFV_1583. KEGG R01579.
- L-glutamate ⇌ D-glutamate in the intracellular. glutamate racemase (EC 5.1.1.3), encoded by SFV_2500 or SFV_4040 or MetaCyc_GHZM_4036_MONOMER. KEGG R00260.
- H(+) + ADP + phosphate + UDP-N-acetylmuramoyl-L-alanyl-D-glutamate(4-) ⇌ UDP-N-acetylmuramoyl-L-alaninate(3-) + ATP + D-glutamate in the intracellular. UDP-N-acetylmuramoyl-L-alanine:D-glutamate ligase(ADP-forming) (EC 6.3.2.9), encoded by SFV_0081 or MetaCyc_GHZM_80_MONOMER. KEGG R02783.
- H(+) + UDP-N-acetylmuramoyl-L-alaninate(3-) + ADP + phosphate ⇌ ATP + L-alanine zwitterion + UDP-N-acetyl-alpha-D-muramate in the intracellular. UDP-N-acetylmuramate:L-alanine ligase (ADP-forming) (EC 6.3.2.8), encoded by SFV_0084 or MetaCyc_GHZM_83_MONOMER. KEGG R03193.